Cardiolipin Biosynthesis CL(16:0/i-18:0/21:0/i-24:0) (SMP0208960)

Organism: Homo sapiens
Category: Metabolite Pathway / Metabolic

Description:
Cardiolipin (CL) is an important component of the inner mitochondrial membrane where it constitutes about 20% of the total lipid composition. It is essential for the optimal function of numerous enzymes that are involved in mitochondrial energy metabolism (Wikipedia). Cardiolipin biosynthesis occurs mainly in the mitochondria, but there also exists an alternative synthesis route for CDP-diacylglycerol that takes place in the endoplasmic reticulum. This second route may supplement this pathway. All membrane-localized enzymes are coloured dark green in the image. First, dihydroxyacetone phosphate (or glycerone phosphate) from glycolysis is used by the cytosolic enzyme glycerol-3-phosphate dehydrogenase [NAD(+)] to synthesize sn-glycerol 3-phosphate. Second, the mitochondrial outer membrane enzyme glycerol-3-phosphate acyltransferase esterifies an acyl-group to the sn-1 position of sn-glycerol 3-phosphate to form 1-acyl-sn-glycerol 3-phosphate (lysophosphatidic acid or LPA). Third, the enzyme 1-acyl-sn-glycerol-3-phosphate acyltransferase converts LPA into phosphatidic acid (PA or 1,2-diacyl-sn-glycerol 3-phosphate) by esterifying an acyl-group to the sn-2 position of the glycerol backbone. PA is then transferred to the inner mitochondrial membrane to continue cardiolipin synthesis. Fourth, magnesium-dependent phosphatidate cytidylyltransferase catalyzes the conversion of PA into CDP-diacylglycerol. Fifth, CDP-diacylglycerol--glycerol-3-phosphate 3-phosphatidyltransferase synthesizes phosphatidylglycerophosphate (PGP). Sixth, phosphatidylglycerophosphatase and protein-tyrosine phosphatase dephosphorylates PGP to form phosphatidylglycerol (PG). Last, cardiolipin synthase catalyzes the synthesis of cardiolipin by transferring a phosphatidyl group from a second CDP-diacylglycerol to PG. It requires a divalent metal cation cofactor.

References:
PMID 16678169, PMID 21173190, PMID 22409430, PMID 16460752, PMID 24549054, PMID 7772607, PMID 14702039, PMID 17974005